One subsystem of KBase model GCF_000235605.1, a genome-scale metabolic model of Desulfosporosinus orientis DSM 765: 25 reactions and 40 genes.
The model file names no subsystems; reactions are grouped by the subsystem or pathway that their identifiers have in BiGG, VMH, KEGG or MetaCyc, so a group may be only a fragment of its pathway.

- ATP + L-Aspartate <-> ADP + 4-Phospho-L-aspartate in the cytosol. ATP:L-aspartate 4-phosphotransferase (EC 2.7.2.4), encoded by DESOR_RS22100 and DESOR_RS19205.
- NADPH + H+ + 4-Phospho-L-aspartate -> NADP + Phosphate + L-Aspartate4-semialdehyde in the cytosol. L-Aspartate-4-semialdehyde:NADP+ oxidoreductase (phosphorylating) (EC 1.2.1.11), encoded by DESOR_RS22105.
- NAD + L-Homoserine <-> NADH + H+ + L-Aspartate4-semialdehyde in the cytosol. L-Homoserine:NAD+ oxidoreductase (EC 1.1.1.3), encoded by DESOR_RS17105.
- NADP + L-Homoserine <-> NADPH + H+ + L-Aspartate4-semialdehyde in the cytosol. L-Homoserine:NADP+ oxidoreductase (EC 1.1.1.3), encoded by DESOR_RS17105.
- ATP + Glycerate <-> ADP + H+ + 3-Phosphoglycerate in the cytosol. ATP:(R)-glycerate 3-phosphotransferase (EC 2.7.1.31), encoded by DESOR_RS16725.
- NAD + 3-Phosphoglycerate <-> NADH + H+ + 3-Phosphonooxypyruvate in the cytosol. 3-Phospho-D-glycerate:NAD+ 2-oxidoreductase (EC 1.1.1.95), encoded by DESOR_RS04340 and DESOR_RS14620.
- 2-Oxoglutarate + phosphoserine <-> L-Glutamate + 3-Phosphonooxypyruvate in the cytosol. 3-Phosphoserine:2-oxoglutarate aminotransferase (EC 2.6.1.52), encoded by DESOR_RS04335.
- H2O + O2 + Sarcosine -> H2O2 + Glycine + Formaldehyde in the cytosol. Sarcosine:oxygen oxidoreductase (demethylating) (EC 1.5.3.1), encoded by DESOR_RS19145 and DESOR_RS19140 and DESOR_RS12940.
- H2O + Glycine + 5-10-Methylenetetrahydrofolate <-> L-Serine + Tetrahydrofolate in the cytosol. 5,10-Methylenetetrahydrofolate:glycine hydroxymethyltransferase (EC 2.1.2.1), encoded by DESOR_RS26625.
- L-Serine -> NH3 + Pyruvate in the cytosol. L-serine ammonia-lyase (EC 4.2.1.13, 4.3.1.17, 4.3.1.19), encoded by DESOR_RS22660 and DESOR_RS22655.
- L-Serine + Indoleglycerol phosphate -> H2O + L-Tryptophan + Glyceraldehyde3-phosphate in the cytosol. L-serine hydro-lyase [adding 1-C-(indol-3-yl)glycerol 3-phosphate; L-tryptophan and glyceraldehyde-3-phosphate-forming] (EC 4.2.1.20), encoded by DESOR_RS02940 and DESOR_RS04795 and DESOR_RS02945.
- Tetrahydrofolate + S-Aminomethyldihydrolipoylprotein -> NH3 + 5-10-Methylenetetrahydrofolate + Dihydrolipolprotein in the cytosol. S-aminomethyldihydrolipoylprotein:(6S)-tetrahydrofolate aminomethyltransferase (ammonia-forming) (EC 2.1.2.10), encoded by DESOR_RS23040 and DESOR_RS23045 and DESOR_RS20780 and DESOR_RS20765 and DESOR_RS06110.
- NAD + Dihydrolipolprotein <-> NADH + H+ + Lipoylprotein in the cytosol. dihydrolipoylprotein:NAD+ oxidoreductase (EC 1.8.1.4), encoded by (DESOR_RS06090 and DESOR_RS23220) or (DESOR_RS20780 and DESOR_RS20765 and DESOR_RS23040 and DESOR_RS06110) or (DESOR_RS23040 and DESOR_RS20780 and DESOR_RS20765 and DESOR_RS06110 and DESOR_RS23030 and DESOR_RS23035).
- Glycine + H+ + Lipoylprotein -> CO2 + S-Aminomethyldihydrolipoylprotein in the cytosol. glycine:lipoylprotein oxidoreductase (decarboxylating and acceptor-aminomethylating) (EC 1.4.4.2), encoded by DESOR_RS23030 or DESOR_RS23035.
- L-Threonine <-> Glycine + Acetaldehyde in the cytosol. L-threonine acetaldehyde-lyase (glycine-forming) (EC 4.1.2.5), encoded by DESOR_RS09885 and DESOR_RS17815.
- Acetyl-CoA + Glycine <-> CoA + L-2-Amino-acetoacetate in the cytosol. Acetyl-CoA:glycine C-acetyltransferase (EC 2.3.1.29), encoded by DESOR_RS10065 and DESOR_RS14860.
- NAD + L-Threonine <-> NADH + H+ + L-2-Amino-acetoacetate in the cytosol. L-Threonine:NAD+ oxidoreductase (EC 1.1.1.103), encoded by DESOR_RS14855.
- NADP + Glycerate <-> NADPH + H+ + Hydroxypyruvate in the cytosol. D-Glycerate:NADP+ 2-oxidoreductase (EC 1.1.1.79, 1.1.1.81), encoded by DESOR_RS03800.
- NAD + Glycerate <-> NADH + H+ + Hydroxypyruvate in the cytosol. D-Glycerate:NAD+ 2-oxidoreductase (EC 1.1.1.26, 1.1.1.29, 1.1.1.81), encoded by DESOR_RS03800.
- ATP + L-Homoserine <-> ADP + H+ + O-Phospho-L-homoserine in the cytosol. ATP:L-homoserine O-phosphotransferase (EC 2.7.1.39), encoded by DESOR_RS17110.
- H2O + O-Phospho-L-homoserine -> Phosphate + L-Threonine in the cytosol. O-phospho-L-homoserine phosphate-lyase (adding water;L-threonine-forming) (EC 4.2.3.1, 4.2.99.2), encoded by DESOR_RS16475 and DESOR_RS06685.
- L-Threonine -> NH3 + 2-Oxobutyrate in the cytosol. L-threonine ammonia-lyase (2-oxobutanoate-forming) (EC 4.3.1.19), encoded by DESOR_RS02950 and DESOR_RS06710.
- H2O + phosphoserine -> Phosphate + L-Serine in the cytosol. O-phospho-L-serine phosphohydrolase (EC 3.1.3.3), encoded by DESOR_RS21855.
- D-Serine -> NH3 + Pyruvate in the cytosol. D-serine ammonia-lyase (EC 4.3.1.18), encoded by DESOR_RS13675.
- NAD + Choline <-> NADH + H+ + Betaine aldehyde in the cytosol. choline dehydrogenase (EC 1.1.1.1), encoded by DESOR_RS07690.

Genes: DESOR_RS22660, DESOR_RS22655, DESOR_RS06090, DESOR_RS23220, DESOR_RS20780, DESOR_RS20765, DESOR_RS23040, DESOR_RS06110, DESOR_RS23030, DESOR_RS23035, DESOR_RS22100, DESOR_RS19205, DESOR_RS16725, DESOR_RS26625, DESOR_RS19145, DESOR_RS19140, DESOR_RS12940, DESOR_RS17105, DESOR_RS22105, DESOR_RS02950, DESOR_RS06710, DESOR_RS03800, DESOR_RS17110, DESOR_RS21855, DESOR_RS16475, DESOR_RS06685, DESOR_RS04340, DESOR_RS14620, DESOR_RS23045, DESOR_RS14855, DESOR_RS13675, DESOR_RS09885, DESOR_RS17815, DESOR_RS07690, DESOR_RS02940, DESOR_RS04795, DESOR_RS02945, DESOR_RS10065, DESOR_RS14860, DESOR_RS04335

Subsystem: Glycine, serine and threonine metabolism